Glycerophospholipid metabolism in Rubrobacter xylanophilus DSM 9941
Subsystem of Rubrobacter xylanophilus DSM 9941 (ModelSEED/ProjectNotebooks), a genome-scale metabolic model of Rubrobacter xylanophilus DSM 9941. It holds 4 reactions and 4 genes.
The model file names no subsystems; reactions are grouped by the subsystem or pathway that their identifiers have in BiGG, VMH, KEGG or MetaCyc, so a group may be only a fragment of its pathway.

- Glycerophosphocholine + H2O <=> Glycerol-3-phosphate + Choline in the cytosol. sn-Glycero-3-phosphocholine glycerophosphohydrolase (EC 3.1.4.2, 3.1.4.46), encoded by peg_1762 or peg_1823.
- Glycerophosphoethanolamine + H2O <=> Aminoethanol + Glycerol-3-phosphate in the cytosol. sn-Glycero-3-phosphoethanolamine glycerophosphohydrolase (EC 3.1.4.2, 3.1.4.46), encoded by peg_1762 or peg_1823.
- Glycerol-3-phosphate + FAD <=> FADH2 + Glycerone-phosphate in the cytosol. sn-Glycerol-3-phosphate:(acceptor) 2-oxidoreductase (EC 1.1.5.3, 1.1.99.5), encoded by peg_981.
- Glycerol-3-phosphate + CTP <=> PPi + CDPglycerol in the cytosol. CTP:sn-glycerol-3-phosphate cytidylyltransferase (EC 2.7.7.39), encoded by GAP.